Quorum sensing - Nostoc sp. UHCC 0702
KEGG pathway nosu02024
Organism: Nostoc sp. UHCC 0702 (Prokaryotes > Bacteria > Cyanobacteriota > Nostoc)
The steps and any description are KEGG's general ones. This genome's genes are matched to them by orthology.
Only part of this genome's gene assignments is listed here.
Class: Cellular Processes > Cellular community - prokaryotes

Quorum sensing (QS) is a regulatory system that allows bacteria to share information about cell density and adjust gene expression accordingly. All QS bacteria produce and release chemical signal molecules called autoinducers (AIs) that increase in concentration as a function of cell density. The most commonly studied AIs belong to one of the following three categories: acylated homoserine lactones, also referred to as AI-1, used by Gram-negative bacteria; peptide signals, used by Gram-positive bacteria; and AI-2, used by both Gram-negative and Gram-positive bacteria. QS can be divided into at least 4 steps: production of AIs by the bacterial cell; release of AIs, either actively or passively, into the surrounding environment; recognition of AIs by specific receptors; and leading to changes in gene regulation once they exceed a threshold concentration. The processes controlled by QS include virulence, competence, conjugation, antibiotic production, motility, sporulation, and biofilm formation.

## Genes
trpE (JYQ62_01440): anthranilate synthase component I [K01657; EC 4.1.3.27]
JYQ62_19290: aminodeoxychorismate/anthranilate synthase component II [K01658; EC 4.1.3.27]
JYQ62_32905: ABC transporter substrate-binding protein [K01999]
JYQ62_10655: ABC transporter ATP-binding protein [K02031]
JYQ62_37485: ABC transporter substrate-binding protein [K02035]
secA (JYQ62_00490): preprotein translocase subunit SecA [K03070; EC 7.4.2.8]
secE (JYQ62_37615): preprotein translocase subunit SecE [K03073]
secG (JYQ62_35505): preprotein translocase subunit SecG [K03075]
secY (JYQ62_35595): preprotein translocase subunit SecY [K03076]
ffh (JYQ62_29625): signal recognition particle subunit SRP54 [K03106; EC 3.6.5.4]
ftsY (JYQ62_06840): fused signal recognition particle receptor [K03110]
yidC (JYQ62_31560): YidC/Oxa1 family membrane protein insertase [K03217]
ribD (JYQ62_13995): diaminohydroxyphosphoribosylaminopyrimidine deaminase / 5-amino-6-(5-phosphoribosylamino)uracil reductase [K11752; EC 3.5.4.26, 1.1.1.193]
